One subsystem of Recon2.2_FBC_trimmed_final (PhysiCelldFBA/dfba_sbml_models), a genome-scale metabolic model of an organism or community that the file does not name: 72 reactions and 33 genes.
The model file names no subsystems; reactions are grouped by the subsystem or pathway that their identifiers have in BiGG, VMH, KEGG or MetaCyc, so a group may be only a fragment of its pathway.

1. adenylate kinase (d form)
   dAMP(2-) + dATP(4-) ⇌ 2 dADP(3-)  (cytoplasm)
   Genes: HGNC_365

2. cytidylate kinase (dCMP,dATP)
   dATP(4-) + dCMP(2-) ⇌ dADP(3-) + dCDP(3-)  (cytoplasm)
   Genes: HGNC_18170

3. cytidylate kinase (CMP,dATP)
   CMP(2-) + dATP(4-) ⇌ CDP(3-) + dADP(3-)  (cytoplasm)
   Genes: HGNC_18170

4. cytidylate kinase (CMP,dGTP)
   CMP(2-) + dGTP ⇌ CDP(3-) + dGDP(2-)  (cytoplasm)
   Genes: HGNC_18170

5. cytidylate kinase (CMP)(GTP)
   CMP(2-) + GTP(4-) ⇌ CDP(3-) + GDP(3-)  (cytoplasm)
   Genes: HGNC_365 or HGNC_365 or HGNC_18170 or HGNC_27015

6. cytidylate kinase (CMP,UTP)
   CMP(2-) + UTP(4-) ⇌ CDP(3-) + UDP(3-)  (cytoplasm)
   Genes: HGNC_18170

7. cytidylate kinase (CMP,dCTP)
   CMP(2-) + dCTP ⇌ CDP(3-) + dCDP(3-)  (cytoplasm)
   Genes: HGNC_18170

8. UMP kinase (CTP)
   CTP(4-) + UMP(2-) ⇌ CDP(3-) + UDP(3-)  (cytoplasm)
   Genes: HGNC_18170

9. cytidylate kinase (dCMP,UTP)
   dCMP(2-) + UTP(4-) ⇌ dCDP(3-) + UDP(3-)  (cytoplasm)
   Genes: HGNC_18170

10. cytidylate kinase (dCMP,dGTP)
   dCMP(2-) + dGTP ⇌ dCDP(3-) + dGDP(2-)  (cytoplasm)
   Genes: HGNC_18170

11. cytidylate kinase (dCMP,dCTP)
   dCMP(2-) + dCTP ⇌ 2 dCDP(3-)  (cytoplasm)
   Genes: HGNC_18170

12. cytidylate kinase (dCMP)(GTP)
   dCMP(2-) + GTP(4-) ⇌ dCDP(3-) + GDP(3-)  (cytoplasm)
   Genes: HGNC_365 or HGNC_365 or HGNC_18170 or HGNC_27015

13. nucleoside-diphosphatase (dCDP), EC 3.6.1.12, 3.6.1.6
   dCDP(3-) + H2O → dCMP(2-) + H+ + phosphate  (cytoplasm)
   Genes: HGNC_28777

14. UMP kinase (dCTP)
   dCTP + UMP(2-) ⇌ dCDP(3-) + UDP(3-)  (cytoplasm)
   Genes: HGNC_18170

15. UMP kinase (UTP)
   UMP(2-) + UTP(4-) ⇌ 2 UDP(3-)  (cytoplasm)
   Genes: HGNC_18170

16. UMP kinase (GTP)
   GTP(4-) + UMP(2-) ⇌ GDP(3-) + UDP(3-)  (cytoplasm)
   Genes: HGNC_18170

17. UMP kinase (dATP)
   dATP(4-) + UMP(2-) ⇌ dADP(3-) + UDP(3-)  (cytoplasm)
   Genes: HGNC_18170

18. UMP kinase (dGTP)
   dGTP + UMP(2-) ⇌ dGDP(2-) + UDP(3-)  (cytoplasm)
   Genes: HGNC_18170

19. Adenosine monophosphate deaminase, EC 3.5.4.17, 3.5.4.6
   AMP(2-) + H2O + H+ → IMP(2-) + ammonium  (cytoplasm)
   Genes: HGNC_468 or HGNC_469 or HGNC_470

20. ATP diphosphohydrolase, EC 3.6.1.5
   ATP(4-) + 2 H2O → AMP(2-) + 2 H+ + 2 phosphate  (extracellular space)
   Genes: HGNC_3363 or HGNC_3364 or HGNC_3365 or HGNC_3367 or HGNC_3368

21. 5-nucleotidase (AMP), extracellular, EC 3.1.3.5
   AMP(2-) + H2O → adenosine + phosphate  (extracellular space)
   Genes: HGNC_17144 or HGNC_8021

22. Adenosine deaminase, extracellular, EC 3.5.4.4
   adenosine + H2O + H+ → inosine + ammonium  (extracellular space)
   Genes: HGNC_186

23. 3,5-bisphosphate nucleotidase (paps), EC 3.1.3.7
   H2O + 3'-phosphonato-5'-adenylyl sulfate(4-) → 5'-adenylyl sulfate(2-) + phosphate  (cytoplasm)
   Genes: HGNC_1096

24. cytidine kinase (ATP), mitochondrial, EC 2.7.1.213, 2.7.1.48
   ATP(4-) + cytidine → ADP(3-) + CMP(2-) + H+  (mitochondrion)

25. adentylate kinase (GTP), EC 2.7.4.10, 2.7.4.4
   AMP(2-) + GTP(4-) ⇌ ADP(3-) + GDP(3-)  (mitochondrion)
   Genes: HGNC_17376

26. cytidylate kinase (CMP),mitochondrial, EC 2.7.4.14, 2.7.4.25
   ATP(4-) + CMP(2-) ⇌ ADP(3-) + CDP(3-)  (mitochondrion)
   Genes: HGNC_27015

27. nucleoside-diphosphate kinase (ATP:GDP), mitochondrial, EC 2.7.4.6
   ATP(4-) + GDP(3-) ⇌ ADP(3-) + GTP(4-)  (mitochondrion)
   Genes: HGNC_20567 or HGNC_7852

28. nucleoside-diphosphate kinase (ATP:CDP), mitochondrial, EC 2.7.4.6
   ATP(4-) + CDP(3-) ⇌ ADP(3-) + CTP(4-)  (mitochondrion)
   Genes: HGNC_20567 or HGNC_7852

29. nucleoside-diphosphate kinase (ATP:dUDP), mitochondrial, EC 2.7.4.6
   ATP(4-) + dUDP(3-) ⇌ ADP(3-) + dUTP  (mitochondrion)
   Genes: HGNC_20567 or HGNC_7852

30. uridylate kinase (dUMP), mitochondrial, EC 2.7.4.13, 2.7.4.4, 2.7.4.9
   ATP(4-) + dUMP(2-) ⇌ ADP(3-) + dUDP(3-)  (mitochondrion)
   Genes: HGNC_3061

31. cytidine deaminase, nuclear, EC 3.5.4.5
   cytidine + H2O + H+ → ammonium + uridine  (nucleus)
   Genes: HGNC_13203

32. cytidylate kinase (CMP,dGTP),nuclear
   CMP(2-) + dGTP ⇌ CDP(3-) + dGDP(2-)  (nucleus)
   Genes: HGNC_18170

33. cytidylate kinase (dCMP,CTP),nuclear
   CTP(4-) + dCMP(2-) ⇌ CDP(3-) + dCDP(3-)  (nucleus)
   Genes: HGNC_18170

34. cytidylate kinase (CMP),nuclear
   CMP(2-) + GTP(4-) ⇌ CDP(3-) + GDP(3-)  (nucleus)
   Genes: HGNC_18170

35. cytidylate kinase (CMP,CTP),nuclear
   CMP(2-) + CTP(4-) ⇌ 2 CDP(3-)  (nucleus)
   Genes: HGNC_18170

36. cytidylate kinase (CMP,UTP),nuclear
   CMP(2-) + UTP(4-) ⇌ CDP(3-) + UDP(3-)  (nucleus)
   Genes: HGNC_18170

37. cytidylate kinase (CMP,dATP),nuclear
   CMP(2-) + dATP(4-) ⇌ CDP(3-) + dADP(3-)  (nucleus)
   Genes: HGNC_18170

38. cytidylate kinase (CMP,dCTP),nuclear
   CMP(2-) + dCTP ⇌ CDP(3-) + dCDP(3-)  (nucleus)
   Genes: HGNC_18170

39. UMP kinase (CTP),nuclear
   CTP(4-) + UMP(2-) ⇌ CDP(3-) + UDP(3-)  (nucleus)
   Genes: HGNC_18170

40. cytidylate kinase (dCMP,CTP),nuclear
   dCMP(2-) + UTP(4-) ⇌ dCDP(3-) + UDP(3-)  (nucleus)
   Genes: HGNC_18170

41. cytidylate kinase (dCMP,dGTP),nuclear
   dCMP(2-) + dGTP ⇌ dCDP(3-) + dGDP(2-)  (nucleus)
   Genes: HGNC_18170

42. cytidylate kinase (dCMP,dCTP),nuclear
   dCMP(2-) + dCTP ⇌ 2 dCDP(3-)  (nucleus)
   Genes: HGNC_18170

43. cytidylate kinase (dCMP,dATP),nuclear
   dATP(4-) + dCMP(2-) ⇌ dADP(3-) + dCDP(3-)  (nucleus)
   Genes: HGNC_18170

44. UMP kinase (dATP),nuclear
   dATP(4-) + UMP(2-) ⇌ dADP(3-) + UDP(3-)  (nucleus)
   Genes: HGNC_18170

45. Deoxycytidine kinase, nuclear (UTP), EC 2.7.1.74
   2'-deoxycytidine + UTP(4-) ⇌ dCMP(2-) + H+ + UDP(3-)  (nucleus)
   Genes: HGNC_2704

46. cytidylate kinase (dCMP),nuclear, EC 2.7.4.13, 2.7.4.14, 2.7.4.25
   ATP(4-) + dCMP(2-) ⇌ ADP(3-) + dCDP(3-)  (nucleus)
   Genes: HGNC_18170

47. Deoxycytidine kinase, nuclear (ATP), EC 2.7.1.145, 2.7.1.213, 2.7.1.74
   ATP(4-) + 2'-deoxycytidine ⇌ ADP(3-) + dCMP(2-) + H+  (nucleus)
   Genes: HGNC_2704

48. nucleoside-diphosphate kinase (ATP:dIDP), nuclear, EC 2.7.4.6
   ATP(4-) + 2'-deoxyinosine-5'-diphosphate ⇌ ADP(3-) + dITP(4-)  (nucleus)
   Genes: HGNC_7849 and HGNC_7850

49. UMP kinase, nuclear, EC 2.7.4.14, 2.7.4.22, 2.7.4.4
   ATP(4-) + UMP(2-) ⇌ ADP(3-) + UDP(3-)  (nucleus)
   Genes: HGNC_18170

50. UMP kinase (UTP),nuclear
   UMP(2-) + UTP(4-) ⇌ 2 UDP(3-)  (nucleus)
   Genes: HGNC_18170

51. UMP kinase (GTP),nuclear
   GTP(4-) + UMP(2-) ⇌ GDP(3-) + UDP(3-)  (nucleus)
   Genes: HGNC_18170

52. cytidylate kinase (dCMP,GTP),nuclear
   dCMP(2-) + GTP(4-) ⇌ dCDP(3-) + GDP(3-)  (nucleus)
   Genes: HGNC_18170

53. UMP kinase (dCTP),nuclear
   dCTP + UMP(2-) ⇌ dCDP(3-) + UDP(3-)  (nucleus)
   Genes: HGNC_18170

54. UMP kinase (dGTP),nuclear
   dGTP + UMP(2-) ⇌ dGDP(2-) + UDP(3-)  (nucleus)
   Genes: HGNC_18170

55. Deoxyadenosine deaminase, extracellular, EC 3.5.4.4
   2'-deoxyadenosine + H2O + H+ → 2'-deoxyinosine + ammonium  (extracellular space)
   Genes: HGNC_186

56. deoxycytidine deaminase, nuclear, EC 3.5.4.5
   2'-deoxycytidine + H2O + H+ → 2'-deoxyuridine + ammonium  (nucleus)
   Genes: HGNC_13203

57. deoxyguanosine kinase, EC 2.7.1.113, 2.7.1.145, 2.7.1.74
   ATP(4-) + 2'-deoxyguanosine → ADP(3-) + dGMP(2-) + H+  (mitochondrion)
   Genes: HGNC_2858

58. deoxyguanylate kinase (dGMP:dATP) (mitochondrial)
   dATP(4-) + dGMP(2-) ⇌ dADP(3-) + dGDP(2-)  (mitochondrion)

59. nucleoside-diphosphate kinase (ATP:dADP), mitochondrial, EC 2.7.4.6
   ATP(4-) + dADP(3-) → ADP(3-) + dATP(4-)  (mitochondrion)
   Genes: HGNC_20567 or HGNC_7852

60. nucleoside-diphosphate kinase (ATP:dGDP), mitochondrial, EC 2.7.4.6
   ATP(4-) + dGDP(2-) → ADP(3-) + dGTP  (mitochondrion)
   Genes: HGNC_20567 or HGNC_7852

61. nucleoside-diphosphatase (UDP), endoplasmic reticulum, EC 3.1.3.2, 3.6.1.5, 3.6.1.6
   H2O + UDP(3-) → H+ + phosphate + UMP(2-)  (endoplasmic reticulum)
   Genes: HGNC_14573 or HGNC_19721 or HGNC_3367

62. nucleoside-diphosphatase (UDP), Golgi apparatus, EC 3.1.3.2, 3.6.1.5, 3.6.1.6
   H2O + UDP(3-) → H+ + phosphate + UMP(2-)  (Golgi apparatus)
   Genes: HGNC_14573

63. nucleoside-diphosphatase (dUDP), EC 3.6.1.23
   dUDP(3-) + H2O → dUMP(2-) + H+ + phosphate  (cytoplasm)
   Genes: HGNC_3061

64. nucleoside-diphosphatase (UTP), extracellular, EC 3.1.3.2, 3.6.1.15, 3.6.1.39
   H2O + UTP(4-) → H+ + phosphate + UDP(3-)  (extracellular space)
   Genes: HGNC_19721 or HGNC_24860 or HGNC_3363 or HGNC_3365

65. nucleoside-diphosphatase (UDP), extracellular, EC 3.1.3.2, 3.6.1.5, 3.6.1.6
   H2O + UDP(3-) → H+ + phosphate + UMP(2-)  (extracellular space)
   Genes: HGNC_19721 or HGNC_24860 or HGNC_3363 or HGNC_3365

66. 5-nucleotidase (UMP), extracellular, EC 3.1.3.5
   H2O + UMP(2-) → phosphate + uridine  (extracellular space)
   Genes: HGNC_8021

67. nucleoside-diphosphate kinase (ATP:dIDP), EC 2.7.4.6
   ATP(4-) + 2'-deoxyinosine-5'-diphosphate ⇌ ADP(3-) + dITP(4-)  (cytoplasm)
   Genes: HGNC_20461 or HGNC_20567 or (HGNC_7849 and HGNC_7850) or HGNC_7851

68. nucleoside-diphosphate kinase (ATP:dTDP), mitochondrial, EC 2.7.4.6
   ATP(4-) + dTDP(3-) → ADP(3-) + dTTP(4-)  (mitochondrion)
   Genes: HGNC_7852

69. nucleoside-diphosphate kinase (ATP:dCDP), mitochondrial, EC 2.7.4.6
   ATP(4-) + dCDP(3-) → ADP(3-) + dCTP  (mitochondrion)
   Genes: HGNC_7852

70. 5-nucleotidase (dUMP),mitochondrial, EC 3.1.3.5, 3.1.3.89
   dUMP(2-) + H2O → 2'-deoxyuridine + phosphate  (mitochondrion)
   Genes: HGNC_15769

71. 5-nucleotidase (dTMP), mitochondrial, EC 3.1.3.35, 3.1.3.5, 3.1.3.89
   dTMP(2-) + H2O → phosphate + thymidine  (mitochondrion)
   Genes: HGNC_15769

72. sulfate adenylyltransferase, EC 2.7.7.4
   ATP(4-) + H+ + sulfate → 5'-adenylyl sulfate(2-) + diphosphate(3-)  (cytoplasm)
   Genes: HGNC_8603 or HGNC_8604

Genes: HGNC_186, HGNC_17376, HGNC_365, HGNC_468, HGNC_469, HGNC_470, HGNC_3363, HGNC_3364, HGNC_3365, HGNC_3367, HGNC_3368, HGNC_1096, HGNC_13203, HGNC_18170, HGNC_27015, HGNC_2704, HGNC_2858, HGNC_28777, HGNC_14573, HGNC_19721, HGNC_24860, HGNC_3061, HGNC_20461, HGNC_20567, HGNC_7849, HGNC_7850, HGNC_7851, HGNC_7852, HGNC_15769, HGNC_8021, HGNC_17144, HGNC_8603, HGNC_8604

Subsystem: Nucleotides